EMBL GEMs Subdoligranulum variabile DSM 15176: Galactose metabolism
Organism: Subdoligranulum variabile DSM 15176
4 reactions and 3 genes.
The model file names no subsystems; reactions are grouped by the subsystem or pathway that their identifiers have in BiGG, VMH, KEGG or MetaCyc, so a group may be only a fragment of its pathway.

1. Galactose 1 phosphate uridylyltransferase, EC 2.7.7.64
   Alpha-D-Galactose 1-phosphate + H+ + UTP <=> Diphosphate + UDPgalactose  (cytosol)
   Genes: WP_007047173.1

2. Raffinose galactohydrolase, EC 3.2.1.22
   H2O + Raffinose => D-Galactose + Sucrose  (cytosol)
   Genes: WP_007047864.1

3. Beta-glucuronidase (tryptophanyl)
   H2O + Tryptophanyl-beta-D-glucuronide => D-Glucuronate + H+ + L-Tryptophan  (cytosol)
   Genes: WP_007045642.1

4. Glucuronosyltransferase (tryptophanyl)
   L-Tryptophan + UDP-D-glucuronate <=> UDP + Tryptophanyl-beta-D-glucuronide  (cytosol)

Genes: WP_007047173.1, WP_007045642.1, WP_007047864.1